beta-Alanine metabolism in an organism or community that the file does not name
Subsystem of 1496.2550.PATRIC.KEGGprot.bhi (csbl/cdifficile_diet_interactions), a genome-scale metabolic model of an organism or community that the file does not name. It holds 4 reactions and 4 genes.
The model file names no subsystems; reactions are grouped by the subsystem or pathway that their identifiers have in BiGG, VMH, KEGG or MetaCyc, so a group may be only a fragment of its pathway.
Gene identifiers with a prefix, such as psyt:DSAG12_01122, appear to be sequence matches in KEGG and can belong to other species.

- Acrylyl-CoA + FADH2 → Propionyl-CoA + FAD in the cytosol. Propanoyl-Coa:(Acceptor) 2,3-Oxidoreductase (EC 1.3.99.3), encoded by psyt:DSAG12_01122.
- 3-Aminopropanal + H2O + NAD ⇌ NADH + 2 H+ + beta-Alanine in the cytosol. 3-aminopropanal:NAD+ oxidoreductase (EC 1.2.1.-, 1.2.1.19, 1.2.1.3), encoded by cdc:CD196_2070.
- beta-Alanine + Pantoate + ATP → PAN + PPi + AMP + 2 H+ in the cytosol. Pantoate:Beta-Alanine Ligase (Amp-Forming) (EC 6.3.2.1), encoded by cdc:CD196_1384.
- 2-Oxoglutarate + beta-Alanine ⇌ 3-Oxopropanoate + L-Glutamate in the cytosol. 3-Aminopropanoate:2-oxoglutarate aminotransferase (EC 2.6.1.19, 2.6.1.55), encoded by cdf:CD630_21580.